One subsystem of iGC535_Chlorobenzene (cristalzucsd/Nitrosomonaseuropaea), a genome-scale metabolic model of an organism or community that the file does not name: 3 reactions and 1 gene.
The model file names no subsystems; reactions are grouped by the subsystem or pathway that their identifiers have in BiGG, VMH, KEGG or MetaCyc, so a group may be only a fragment of its pathway.

reaction | equation | compartment | EC | gene rule | PMID
L-aspartate oxidase | L-Aspartate + NAD+ => 2 H+ + Iminoaspartate + NADH | cytosol | 1.4.1.21 | ALW85_RS09850 | -
L-aspartate oxidase | L-Aspartate + NADP+ => 2 H+ + Iminoaspartate + NADPH | cytosol | 1.4.1.21 | ALW85_RS09850 | -
NAPRTase (rev) | H+ + Nicotinate + 5-Phospho-alpha-D-ribose 1-diphosphate => Nicotinate D-ribonucleotide + Diphosphate | cytosol | 2.4.2.11 | - | -

Subsystem: Nicotinate and nicotinamide metabolism